Glycerophospholipid metabolism in Propionibacterium acnes 6609
Subsystem of Path2Models BMID000000142057, a genome-scale metabolic model of Propionibacterium acnes 6609. It holds 10 reactions and 13 genes.
The model assigns no subsystems; reactions are grouped by the KEGG pathway of their KEGG reaction, so a group may be only a fragment of its pathway. Arrows are two-way because the pipeline did not curate directions.

- H2O + sn-glycero-3-phosphoethanolamine zwitterion <-> H(+) + ethanolamine + sn-glycerol 3-phosphate(2-) in the intracellular. sn-Glycero-3-phosphoethanolamine glycerophosphohydrolase (EC 3.1.4.2, 3.1.4.46), encoded by TIB1ST10_06280 or TIB1ST10_09420.
- H(+) + NADH(2-) + glycerone phosphate <-> sn-glycerol 3-phosphate(2-) + NAD(+) in the intracellular. sn-Glycerol-3-phosphate:NAD+ 2-oxidoreductase (EC 1.1.1.261, 1.1.1.8, 1.1.1.94), encoded by TIB1ST10_11790.
- H(+) + NADPH + glycerone phosphate <-> NADP(+) + sn-glycerol 3-phosphate(2-) in the intracellular. sn-Glycerol-3-phosphate:NADP+ 2-oxidoreductase (EC 1.1.1.261, 1.1.1.94), encoded by TIB1ST10_11790.
- H(+) + sn-glycerol 3-phosphate(2-) + FAD <-> H(+) + FADH2 + glycerone phosphate in the intracellular. sn-Glycerol-3-phosphate:(acceptor) 2-oxidoreductase (EC 1.1.5.3, 1.1.99.5), encoded by TIB1ST10_11460 or TIB1ST10_11465 or TIB1ST10_11470.
- H2O + L-alpha-glycerophosphocholine <-> H(+) + sn-glycerol 3-phosphate(2-) + choline in the intracellular. sn-Glycero-3-phosphocholine glycerophosphohydrolase (EC 3.1.4.2, 3.1.4.46), encoded by TIB1ST10_06280 or TIB1ST10_09420.
- H(+) + CMP + 3-(3-sn-phosphatidyl)-sn-glycerol 1-phosphate <-> a CDP-diacylglycerol + sn-glycerol 3-phosphate(2-) in the intracellular. CDP-diacylglycerol:sn-glycerol-3-phosphate 3-phosphatidyltransferase (EC 2.7.8.5), encoded by TIB1ST10_05170 or TIB1ST10_05535 or TIB1ST10_05540.
- H(+) + diphosphate(3-) + a CDP-diacylglycerol <-> H(+) + a 1,2-diacylglycerol-3-phosphate + CTP(3-) in the intracellular. CTP:phosphatidate cytidyltransferase (EC 2.7.7.41), encoded by TIB1ST10_07800.
- a 1,2-diacylglycerol-3-phosphate + CoA <-> 1-acyl-sn-glycerol 3-phosphate + acyl-CoA in the intracellular. acyl-CoA:1-acyl-sn-glycerol-3-phosphate 2-O-acyltransferase (EC 2.3.1.51), encoded by TIB1ST10_03740 or TIB1ST10_11410.
- H(+) + CMP + a cardiolipin <-> a CDP-diacylglycerol + sn-glycerol 3-phosphate(2-) in the intracellular. CDP-diacylglycerol:phosphatidylglycerol 3-phosphatidyltransferase (EC 2.7.8.-, 2.7.8.5), encoded by TIB1ST10_09050.
- alditol + a cardiolipin <-> 2 sn-glycerol 3-phosphate(2-) in the intracellular. R07390 (EC 2.7.8.-), encoded by TIB1ST10_09050.

Genes: TIB1ST10_03740, TIB1ST10_11410, TIB1ST10_06280, TIB1ST10_09420, TIB1ST10_11790, TIB1ST10_11460, TIB1ST10_11465, TIB1ST10_11470, TIB1ST10_07800, TIB1ST10_05170, TIB1ST10_05535, TIB1ST10_05540, TIB1ST10_09050